Cardiolipin Biosynthesis CL(18:2(9Z,12Z)/22:5(7Z,10Z,13Z,16Z,19Z)/22:5(7Z,10Z,13Z,16Z,19Z)/18:1(11Z)) (SMP0079726, PW080742)

Organism: Bos taurus
Category: Metabolic

Summary:
Cardiolipin (CL) is an important component of the inner mitochondrial membrane where it constitutes about 20% of the total lipid composition. It is essential for the optimal function of numerous enzymes that are involved in mitochondrial energy metabolism. (Wikipedia) Cardiolipin biosynthesis occurs mainly in the mitochondria, but there also exists an alternative synthesis route for CDP-diacylglycerol that takes place in the endoplasmic reticulum. This second route may supplement this pathway. All membrane-localized enzymes are coloured dark green in the image. First, dihydroxyacetone phosphate (or glycerone phosphate) from glycolysis is used by the cytosolic enzyme glycerol-3-phosphate dehydrogenase [NAD(+)] to synthesize sn-glycerol 3-phosphate. Second, the mitochondrial outer membrane enzyme glycerol-3-phosphate acyltransferase esterifies an acyl-group to the sn-1 position of sn-glycerol 3-phosphate to form 1-acyl-sn-glycerol 3-phosphate (lysophosphatidic acid or LPA). Third, the enzyme 1-acyl-sn-glycerol-3-phosphate acyltransferase converts LPA into phosphatidic acid (PA or 1,2-diacyl-sn-glycerol 3-phosphate) by esterifying an acyl-group to the sn-2 position of the glycerol backbone. PA is then transferred to the inner mitochondrial membrane to continue cardiolipin synthesis. Fourth, magnesium-dependent phosphatidate cytidylyltransferase catalyzes the conversion of PA into CDP-diacylglycerol. Fifth, CDP-diacylglycerol--glycerol-3-phosphate 3-phosphatidyltransferase synthesizes phosphatidylglycerophosphate (PGP). Sixth, phosphatidylglycerophosphatase and protein-tyrosine phosphatase dephosphorylates PGP to form phosphatidylglycerol (PG). Last, cardiolipin synthase catalyzes the synthesis of cardiolipin by transferring a phosphatidyl group from a second CDP-diacylglycerol to PG. It requires a divalent metal cation cofactor.

Reactions:
1. NADH + Dihydroxyacetone phosphate + Hydrogen Ion => NAD + Glycerol 3-phosphate; catalysed by Glycerol-3-phosphate dehydrogenase [NAD(+)], cytoplasmic (GPD1)
2. Linoleoyl-CoA + Glycerol 3-phosphate => Coenzyme A + LPA(18:2(9Z,12Z)/0:0); catalysed by Dihydroxyacetone phosphate acyltransferase (GNPAT)
3. Clupanodonoyl-CoA + LPA(18:2(9Z,12Z)/0:0) => Coenzyme A + PA(18:2(9Z,12Z)/22:5(7Z,10Z,13Z,16Z,19Z)); catalysed by 1-acyl-sn-glycerol-3-phosphate acyltransferase delta (AGPAT4)
4. Transport: PA(18:2(9Z,12Z)/22:5(7Z,10Z,13Z,16Z,19Z)) [Mitochondrial Outer Membrane] => PA(18:2(9Z,12Z)/22:5(7Z,10Z,13Z,16Z,19Z)) [Mitochondrial Inner Membrane]
5. PA(18:2(9Z,12Z)/22:5(7Z,10Z,13Z,16Z,19Z)) + Cytidine triphosphate => CDP-DG(18:2(9Z,12Z)/22:5(7Z,10Z,13Z,16Z,19Z)) + Pyrophosphate; catalysed by Phosphatidate cytidylyltransferase 2 (CDS2); EC 2.7.7.41
6. CDP-DG(18:2(9Z,12Z)/22:5(7Z,10Z,13Z,16Z,19Z)) + Glycerol 3-phosphate => Cytidine monophosphate + PGP(18:2(9Z,12Z)/22:5(7Z,10Z,13Z,16Z,19Z)); catalysed by CDP-diacylglycerol--glycerol-3-phosphate 3-phosphatidyltransferase, mitochondrial (PGS1); EC 2.7.8.5
7. Water + PGP(18:2(9Z,12Z)/22:5(7Z,10Z,13Z,16Z,19Z)) => PG(18:2(9Z,12Z)/22:5(7Z,10Z,13Z,16Z,19Z)) + Phosphate; catalysed by Protein tyrosine phosphatase, mitochondrial 1 (PTPMT1)
8. CDP-DG(22:5(7Z,10Z,13Z,16Z,19Z)/18:1(11Z)) + PG(18:2(9Z,12Z)/22:5(7Z,10Z,13Z,16Z,19Z)) => Cytidine monophosphate + CL(18:2(9Z,12Z)/22:5(7Z,10Z,13Z,16Z,19Z)/22:5(7Z,10Z,13Z,16Z,19Z)/18:1(11Z)); catalysed by CRLS1 protein (CRLS1)

Linked pathways:
Glycolysis via Dihydroxyacetone phosphate

Proteins:
Glycerol-3-phosphate dehydrogenase [NAD(+)], cytoplasmic (GPD1, Q5EA88); Phosphatidate cytidylyltransferase 2 (CDS2, A0JNC1); Dihydroxyacetone phosphate acyltransferase (GNPAT, A4IF87); CDP-diacylglycerol--glycerol-3-phosphate 3-phosphatidyltransferase, mitochondrial (PGS1, Q2KJ28); CRLS1 protein (CRLS1, A5PJS7); Protein tyrosine phosphatase, mitochondrial 1 (PTPMT1, Q2NKZ7); 1-acyl-sn-glycerol-3-phosphate acyltransferase delta (AGPAT4, Q5E9R2)

Metabolites:
CDP-DG(18:2(9Z,12Z)/22:5(7Z,10Z,13Z,16Z,19Z)); CDP-DG(22:5(7Z,10Z,13Z,16Z,19Z)/18:1(11Z)); CL(18:2(9Z,12Z)/22:5(7Z,10Z,13Z,16Z,19Z)/22:5(7Z,10Z,13Z,16Z,19Z)/18:1(11Z)); Clupanodonoyl-CoA; Coenzyme A; Cytidine monophosphate; Cytidine triphosphate; Dihydroxyacetone phosphate; Glycerol 3-phosphate; Hydrogen Ion; LPA(18:2(9Z,12Z)/0:0); Linoleoyl-CoA; NAD; NADH; PA(18:2(9Z,12Z)/22:5(7Z,10Z,13Z,16Z,19Z)); PG(18:2(9Z,12Z)/22:5(7Z,10Z,13Z,16Z,19Z)); PGP(18:2(9Z,12Z)/22:5(7Z,10Z,13Z,16Z,19Z)); Phosphate; Pyrophosphate; Water